Pathway: Nucleotide metabolism - Thiomicrospira aerophila
KEGG pathway tao01232
Organism: Thiomicrospira aerophila (Prokaryotes > Bacteria > other Gammaproteobacteria > Thiomicrospira)
Derived from the reference map by orthology, which does not show that the pathway is active here.
Class: Pathway map

Deoxyribonucleotide biosynthesis, ADP/GDP/CDP/UDP => dATP/dGTP/dCTP/dUTP (module M00053, complete in this genome)
Step 1: ADP => dADP. dADP + Thioredoxin disulfide + H2O <=> Thioredoxin + ADP (R02017, EC 1.17.4.1). Catalysed by ribonucleoside-diphosphate reductase alpha chain: THIAE_02885; ribonucleoside-diphosphate reductase beta chain: THIAE_02880.
Step 2: dADP <=> dATP. ATP + dADP <=> ADP + dATP (R01137, EC 2.7.4.6). Catalysed by nucleoside-diphosphate kinase: ndk (THIAE_01355).
Step 3: New starting compound: GDP => dGDP. dGDP + Thioredoxin disulfide + H2O <=> GDP + Thioredoxin (R02019, EC 1.17.4.1). Catalysed by ribonucleoside-diphosphate reductase alpha chain: THIAE_02885; ribonucleoside-diphosphate reductase beta chain: THIAE_02880.
Step 4: dGDP <=> dGTP. ATP + dGDP <=> ADP + dGTP (R01857, EC 2.7.4.6). Catalysed by nucleoside-diphosphate kinase: ndk.
Step 5: New starting compound: CDP => dCDP. dCDP + Thioredoxin disulfide + H2O <=> Thioredoxin + CDP (R02024, EC 1.17.4.1). Catalysed by ribonucleoside-diphosphate reductase alpha chain: THIAE_02885; ribonucleoside-diphosphate reductase beta chain: THIAE_02880.
Step 6: dCDP <=> dCTP. ATP + dCDP <=> ADP + dCTP (R02326, EC 2.7.4.6). Catalysed by nucleoside-diphosphate kinase: ndk.
Step 7: New starting compound: UDP <=> dUDP. dUDP + Thioredoxin disulfide + H2O <=> Thioredoxin + UDP (R02018, EC 1.17.4.1). Catalysed by ribonucleoside-diphosphate reductase alpha chain: THIAE_02885; ribonucleoside-diphosphate reductase beta chain: THIAE_02880.
Step 8: dUDP <=> dUTP. ATP + dUDP <=> ADP + dUTP (R02331, EC 2.7.4.6). Catalysed by nucleoside-diphosphate kinase: ndk.

Pyrimidine deoxyribonucleotide biosynthesis, UDP => dTTP (module M00938, complete in this genome)
Step 1: UDP <=> dUDP. Reaction R02018 (THIAE_02885, THIAE_02880), as in step 7 of module M00053.
Step 2: dUDP <=> dUTP. Reaction R02331 (ndk), as in step 8 of module M00053.
Step 3: dUTP => dUMP. dUTP + H2O <=> dUMP + Diphosphate (R02100, EC 3.6.1.23). Catalysed by dUTP diphosphatase: THIAE_01645.
Step 4: dUMP => dTMP. dUMP + 5,10-Methylenetetrahydrofolate <=> Dihydrofolate + dTMP (R02101, EC 2.1.1.45). Catalysed by thymidylate synthase: THIAE_08685.
Step 5: dTMP => dTDP. ATP + dTMP <=> ADP + dTDP (R02094, EC 2.7.4.9). Catalysed by dTMP kinase: tmk (THIAE_03200).
Step 6: dTDP <=> dTTP. ATP + dTDP <=> ADP + dTTP (R02093, EC 2.7.4.6). Catalysed by nucleoside-diphosphate kinase: ndk.

Guanine ribonucleotide biosynthesis, IMP => GDP,GTP (module M00050, complete in this genome)
Step 1: IMP => Xanthosine 5'-phosphate. IMP + NAD+ + H2O <=> Xanthosine 5'-phosphate + NADH + H+ (R01130, EC 1.1.1.205). Catalysed by IMP dehydrogenase: THIAE_07715.
Step 2: Xanthosine 5'-phosphate => GMP. ATP + Xanthosine 5'-phosphate + Ammonia <=> AMP + Diphosphate + GMP (R01230, EC 6.3.5.2). Catalysed by GMP synthase (glutamine-hydrolysing): guaA (THIAE_07710). Alternatively: ATP + Xanthosine 5'-phosphate + L-Glutamine + H2O <=> AMP + Diphosphate + GMP + L-Glutamate (R01231, EC 6.3.5.2). Catalysed by GMP synthase (glutamine-hydrolysing): guaA.
Step 3: GMP <=> GDP. ATP + GMP <=> ADP + GDP (R00332, EC 2.7.4.8). Catalysed by guanylate kinase: THIAE_00485.
Step 4: GDP <=> GTP. ATP + GDP <=> ADP + GTP (R00330, EC 2.7.4.6). Catalysed by nucleoside-diphosphate kinase: ndk.

Pyrimidine ribonucleotide biosynthesis, UMP => UDP/UTP,CDP/CTP (module M00052, complete in this genome)
Step 1: UMP <=> UDP. ATP + UMP <=> ADP + UDP (R00158, EC 2.7.4.22). Catalysed by uridylate kinase: THIAE_04025.
Step 2: UDP <=> UTP. ATP + UDP <=> ADP + UTP (R00156, EC 2.7.4.6). Catalysed by nucleoside-diphosphate kinase: ndk.
Step 3: UTP => CTP. ATP + UTP + Ammonia <=> ADP + Orthophosphate + CTP (R00571, EC 6.3.4.2). Catalysed by CTP synthase: pyrG (THIAE_05445). Alternatively: ATP + UTP + L-Glutamine + H2O <=> ADP + Orthophosphate + CTP + L-Glutamate (R00573, EC 6.3.4.2). Catalysed by CTP synthase: pyrG.
Step 4: CTP <=> CDP. ATP + CDP <=> ADP + CTP (R00570, EC 2.7.4.6). Catalysed by nucleoside-diphosphate kinase: ndk.

Adenine ribonucleotide biosynthesis, IMP => ADP,ATP (module M00049, complete in this genome)
Step 1: IMP => N6-(1,2-Dicarboxyethyl)-AMP. GTP + IMP + L-Aspartate <=> GDP + Orthophosphate + N6-(1,2-Dicarboxyethyl)-AMP (R01135, EC 6.3.4.4). Catalysed by adenylosuccinate synthase: THIAE_07055.
Step 2: N6-(1,2-Dicarboxyethyl)-AMP => AMP. N6-(1,2-Dicarboxyethyl)-AMP <=> Fumarate + AMP (R01083, EC 4.3.2.2). Catalysed by adenylosuccinate lyase: THIAE_05680.
Step 3: AMP <=> ADP. ATP + AMP <=> 2 ADP (R00127, EC 2.7.4.3). Catalysed by adenylate kinase: adk (THIAE_00195).
Step 4: ADP <=> ATP. ATP + NDP <=> ADP + Nucleoside triphosphate (R00331, EC 2.7.4.6). Catalysed by nucleoside-diphosphate kinase: ndk.

Adenine ribonucleotide degradation, AMP => Urate (module M00958, partly present)
Step 1: AMP => IMP. Reaction R00181. No gene is listed for this step.
Step 2: IMP => Inosine. IMP + H2O <=> Inosine + Orthophosphate (R01126, EC 3.1.3.5, 3.1.3.-). Catalysed by 5'/3'-nucleotidase: surE (THIAE_05420); GMP/IMP 5'-nucleotidase: THIAE_07875.
Step 3: From the substrate of step 1: AMP => Adenosine. AMP + H2O <=> Adenosine + Orthophosphate (R00183, EC 3.1.3.5). Catalysed by 5'/3'-nucleotidase: surE.
Step 4: Adenosine => Inosine. Adenosine + H2O <=> Inosine + Ammonia (R01560, EC 3.5.4.4). Catalysed by purine-nucleoside/S-methyl-5'-thioadenosine phosphorylase / adenosine deaminase: THIAE_05535.
Step 5: Inosine <=> Hypoxanthine. Inosine + Orthophosphate <=> Hypoxanthine + alpha-D-Ribose 1-phosphate (R01863, EC 2.4.2.1). Catalysed by purine-nucleoside/S-methyl-5'-thioadenosine phosphorylase / adenosine deaminase: THIAE_05535; purine/pyrimidine-nucleoside phosphorylase: THIAE_07770.
Step 6: Hypoxanthine => Xanthine. Reaction R01768 or R01769. No gene is listed for this step.
Step 7: Xanthine => Urate. Reaction R02103 or R02107. No gene is listed for this step.

Guanine ribonucleotide degradation, GMP => Urate (module M00959, partly present)
Step 1: GMP => Guanosine. GMP + H2O <=> Guanosine + Orthophosphate (R01227, EC 3.1.3.5, 3.1.3.-). Catalysed by 5'/3'-nucleotidase: surE; GMP/IMP 5'-nucleotidase: THIAE_07875.
Step 2: Guanosine <=> Guanine. Guanosine + Orthophosphate <=> Guanine + alpha-D-Ribose 1-phosphate (R02147, EC 2.4.2.1). Catalysed by purine-nucleoside/S-methyl-5'-thioadenosine phosphorylase / adenosine deaminase: THIAE_05535; purine/pyrimidine-nucleoside phosphorylase: THIAE_07770.
Step 3: Guanine => Xanthine. Reaction R01676. No gene is listed for this step.
Step 4: Xanthine => Urate. Reaction R02103 or R02107. No gene is listed for this step.

Further reactions
  AMP => Adenine. AMP + H2O <=> Adenine + D-Ribose 5-phosphate (R00182, EC 3.2.2.4). Catalysed by pyrimidine/purine-5'-nucleotide nucleosidase: THIAE_09415.
  Adenine <=> AMP. AMP + Diphosphate <=> Adenine + 5-Phospho-alpha-D-ribose 1-diphosphate (R00190, EC 2.4.2.7). Catalysed by adenine phosphoribosyltransferase: THIAE_10425.
  dGTP => Deoxyguanosine. dGTP + H2O <=> Deoxyguanosine + Triphosphate (R01856, EC 3.1.5.1). Catalysed by dGTPase: THIAE_06985.
  dGMP => Deoxyguanosine. dGMP + H2O <=> Deoxyguanosine + Orthophosphate (R01968, EC 3.1.3.5). Catalysed by 5'/3'-nucleotidase: surE.
  dGMP <=> dGDP. ATP + dGMP <=> ADP + dGDP (R02090, EC 2.7.4.8). Catalysed by guanylate kinase: THIAE_00485.
  CMP => Cytosine. CMP + H2O <=> Cytosine + D-Ribose 5-phosphate (R00510, EC 3.2.2.10). Catalysed by pyrimidine/purine-5'-nucleotide nucleosidase: THIAE_09415.
  Uracil => UMP. UMP + Diphosphate <=> Uracil + 5-Phospho-alpha-D-ribose 1-diphosphate (R00966, EC 2.4.2.9). Catalysed by pyrimidine operon attenuation protein / uracil phosphoribosyltransferase: THIAE_01775.
  UMP => Uridine. UMP + H2O <=> Uridine + Orthophosphate (R00963, EC 3.1.3.5). Catalysed by 5'/3'-nucleotidase: surE.
  UMP => Uracil. UMP + H2O <=> Uracil + D-Ribose 5-phosphate (R12955, EC 3.2.2.10). Catalysed by pyrimidine/purine-5'-nucleotide nucleosidase: THIAE_09415.
  Uridine <=> Uracil. Uridine + Orthophosphate <=> Uracil + alpha-D-Ribose 1-phosphate (R01876, EC 2.4.2.2). Catalysed by purine/pyrimidine-nucleoside phosphorylase: THIAE_07770.
  CMP => Cytidine. CMP + H2O <=> Cytidine + Orthophosphate (R00511, EC 3.1.3.5). Catalysed by 5'/3'-nucleotidase: surE.
  CMP <=> CDP. ATP + CMP <=> ADP + CDP (R00512, EC 2.7.4.25). Catalysed by CMP/dCMP kinase: cmk (THIAE_04895).
  Cytidine <=> Cytosine. Cytidine + Orthophosphate <=> Cytosine + alpha-D-Ribose 1-phosphate (R02296, EC 2.4.2.2). Catalysed by purine/pyrimidine-nucleoside phosphorylase: THIAE_07770.
  dUMP => dUDP. ATP + dUMP <=> ADP + dUDP (R02098, EC 2.7.4.9). Catalysed by dTMP kinase: tmk.
  dUMP => Deoxyuridine. dUMP + H2O <=> Deoxyuridine + Orthophosphate (R02102, EC 3.1.3.5). Catalysed by 5'/3'-nucleotidase: surE.
  dCMP => Deoxycytidine. dCMP + H2O <=> Deoxycytidine + Orthophosphate (R01664, EC 3.1.3.5). Catalysed by 5'/3'-nucleotidase: surE.
  dCMP <=> dCDP. ATP + dCMP <=> ADP + dCDP (R01665, EC 2.7.4.25). Catalysed by CMP/dCMP kinase: cmk.
  dCTP => dUTP. dCTP + H2O <=> dUTP + Ammonia (R02325, EC 3.5.4.13). Catalysed by dCTP deaminase: THIAE_06635.
  dTMP => Thymidine. dTMP + H2O <=> Thymidine + Orthophosphate (R01569, EC 3.1.3.5). Catalysed by 5'/3'-nucleotidase: surE.
  dTMP => Thymine. dTMP + H2O <=> Thymine + 2-Deoxy-D-ribose 1-phosphate (R12956, EC 3.2.2.10). Catalysed by pyrimidine/purine-5'-nucleotide nucleosidase: THIAE_09415.
  Thymidine <=> Thymine. Thymidine + Orthophosphate <=> Thymine + 2-Deoxy-D-ribose 1-phosphate (R01570, EC 2.4.2.2). Catalysed by purine/pyrimidine-nucleoside phosphorylase: THIAE_07770.
  dTTP => dTMP. dTTP + H2O <=> dTMP + Diphosphate (R11323, EC 3.6.1.-). Catalysed by nucleoside triphosphate pyrophosphatase: THIAE_06575.
  Adenosine <=> Adenine. Adenosine + Orthophosphate <=> Adenine + alpha-D-Ribose 1-phosphate (R01561, EC 2.4.2.1). Catalysed by purine-nucleoside/S-methyl-5'-thioadenosine phosphorylase / adenosine deaminase: THIAE_05535; purine/pyrimidine-nucleoside phosphorylase: THIAE_07770.
  Xanthosine 5'-phosphate => Xanthosine. Xanthosine 5'-phosphate + H2O <=> Xanthosine + Orthophosphate (R02719, EC 3.1.3.5). Catalysed by 5'/3'-nucleotidase: surE.
  Xanthosine <=> Xanthine. Xanthosine + Orthophosphate <=> Xanthine + alpha-D-Ribose 1-phosphate (R02297, EC 2.4.2.1). Catalysed by purine/pyrimidine-nucleoside phosphorylase: THIAE_07770.
  UTP => UMP. UTP + H2O <=> UMP + Diphosphate (R00662, EC 3.6.1.-). Catalysed by nucleoside triphosphate pyrophosphatase: THIAE_06575.
  CTP => CMP. CTP + H2O <=> CMP + Diphosphate (R00515, EC 3.6.1.-). Catalysed by nucleoside triphosphate pyrophosphatase: THIAE_06575.
  XTP => Xanthosine 5'-phosphate. XTP + H2O <=> Xanthosine 5'-phosphate + Diphosphate (R02720, EC 3.6.1.66). Catalysed by XTP/dITP diphosphohydrolase: THIAE_00215, THIAE_09890.
  dIDP <=> dITP. ATP + dIDP <=> ADP + dITP (R03530, EC 2.7.4.6). Catalysed by nucleoside-diphosphate kinase: ndk.
  dITP => 2'-Deoxyinosine 5'-phosphate. dITP + H2O <=> 2'-Deoxyinosine 5'-phosphate + Diphosphate (R03531, EC 3.6.1.66). Catalysed by XTP/dITP diphosphohydrolase: THIAE_00215, THIAE_09890.
  2'-Deoxyinosine 5'-phosphate => Deoxyinosine. 2'-Deoxyinosine 5'-phosphate + H2O <=> Deoxyinosine + Orthophosphate (R12958, EC 3.1.3.5). Catalysed by 5'/3'-nucleotidase: surE.
  IDP <=> ITP. ATP + IDP <=> ADP + ITP (R00722, EC 2.7.4.6). Catalysed by nucleoside-diphosphate kinase: ndk.
  dAMP <=> dADP. ATP + dAMP <=> ADP + dADP (R01547, EC 2.7.4.3). Catalysed by adenylate kinase: adk.
  dAMP => Deoxyadenosine. dAMP + H2O <=> Deoxyadenosine + Orthophosphate (R02088, EC 3.1.3.5). Catalysed by 5'/3'-nucleotidase: surE.

Modules complete in this genome
  Adenine ribonucleotide biosynthesis, IMP => ADP,ATP (M00049)
  Guanine ribonucleotide biosynthesis, IMP => GDP,GTP (M00050)
  Pyrimidine ribonucleotide biosynthesis, UMP => UDP/UTP,CDP/CTP (M00052)
  Deoxyribonucleotide biosynthesis, ADP/GDP/CDP/UDP => dATP/dGTP/dCTP/dUTP (M00053)
  Pyrimidine deoxyribonucleotide biosynthesis, UDP => dTTP (M00938)
